ecoli_k12_genome (kshitijtandon/fisabio-gapseq-workshop): L-rhamnose degradation I
Organism: an organism or community that the file does not name
7 reactions and 3 genes.

- ATP + L-Lyxulose → H+ + ADP + L-Xylulose 1-phosphate in the cytosol. ATP:L-xylulose 1-phosphotransferase (EC 2.7.1.5), encoded by NP_418340.1.
- L-Xylulose 1-phosphate ⇌ Glycerone-phosphate + Glycolaldehyde in the cytosol. L-xylulose 1-phosphate glycolaldehyde-lyase (glycerone-phosphate-forming) (EC 4.1.2.19), encoded by NP_418338.1.
- L-Rhamnulose 1-phosphate ⇌ Glycerone-phosphate + L-Lactaldehyde in the cytosol. L-Rhamnulose-1-phosphate lactaldehyde-lyase (EC 4.1.2.19), encoded by NP_418338.1.
- L-Rhamnose ⇌ L-Rhamnulose in the cytosol. L-Rhamnose ketol-isomerase (EC 5.3.1.14), encoded by YP_026276.1.
- ATP + L-Rhamnulose → H+ + ADP + L-Rhamnulose 1-phosphate in the cytosol. ATP:L-rhamnulose 1-phosphotransferase (EC 2.7.1.5), encoded by NP_418340.1.
- beta-L-Rhamnose ⇌ L-Rhamnulose in the cytosol. L-Rhamnose ketol-isomerase (EC 5.3.1.14), encoded by YP_026276.1.
- alpha-L-Rhamnose ⇌ L-Rhamnulose in the cytosol. L-Rhamnose ketol-isomerase (EC 5.3.1.14), encoded by YP_026276.1.

Genes: NP_418338.1, NP_418340.1, YP_026276.1